Exchange and demand reactions in Lactobacillus helveticus
Subsystem of Lactobacillus helveticus CIRM-BIA 103 (Tjmoutinho/Lactobacillus), a genome-scale metabolic model of Lactobacillus helveticus. It holds 92 reactions.

Boundary reactions, extracellular, both ways: L-methionine R-oxide; Pb; Glycine; H+; L-alanylglycine; ala-L-Thr-L; ala-L-glu-L; Salicin; Cd2+; GLUM; D-Fructose; Glycerol-3-phosphate; H2O; Cu2+; D-Mannitol; Cys-Gly; NH3; Maltose; Glycerol; Gly-Met; Phosphate; L-Methionine; Zn2+; ala-L-asp-L; Sucrose; Dulcose; Gly-Phe; D-Serine; L-Serine; D-Methionine; N-Acetyl-D-glucosamine; Gly-Cys; Ursin; XAN; Gly-Gln; Riboflavin; Amylotriose; Sorbitol; D-Alanine; Mg; D-Mannose; Gly-Tyr; fe3; Na+; Co2+; L-Methionine S-oxide; Hg2+; Ala-Leu; gly-asp-L; D-Glucose; TRHL; HYXN; gly-pro-L; Maltohexaose; Gly-Leu; BIOT; O2; gly-glu-L; Ala-Gln; Uracil; L-Glutamine; met-L-ala-L; gly-asn-L; K+; Ala-His; Thiamin; CELB; CO2; Putrescine; Spermidine; L-Valine; Adenosine; Folate; Menaquinone 7; Dephospho-CoA; L-Tryptophan; L-Isoleucine; CoA; L-Lysine; L-Arginine; Ca2+; ocdca; Cobinamide; meso-2,6-Diaminopimelate; Sulfate; NADP; Cl-; Heme; dGTP; Mn2+; GTP.
Boundary reactions, cytosol, both ways: Biomass.